Cardiolipin Biosynthesis CL(11:0/14:0/i-18:0/i-24:0) (SMP0184269, PW185961)

Organism: Homo sapiens
Category: Metabolite Pathway / Metabolic

Description
Cardiolipin (CL) is an important component of the inner mitochondrial membrane where it constitutes about 20% of the total lipid composition. It is essential for the optimal function of numerous enzymes that are involved in mitochondrial energy metabolism (Wikipedia). Cardiolipin biosynthesis occurs mainly in the mitochondria, but there also exists an alternative synthesis route for CDP-diacylglycerol that takes place in the endoplasmic reticulum. This second route may supplement this pathway. All membrane-localized enzymes are coloured dark green in the image. First, dihydroxyacetone phosphate (or glycerone phosphate) from glycolysis is used by the cytosolic enzyme glycerol-3-phosphate dehydrogenase [NAD(+)] to synthesize sn-glycerol 3-phosphate. Second, the mitochondrial outer membrane enzyme glycerol-3-phosphate acyltransferase esterifies an acyl-group to the sn-1 position of sn-glycerol 3-phosphate to form 1-acyl-sn-glycerol 3-phosphate (lysophosphatidic acid or LPA). Third, the enzyme 1-acyl-sn-glycerol-3-phosphate acyltransferase converts LPA into phosphatidic acid (PA or 1,2-diacyl-sn-glycerol 3-phosphate) by esterifying an acyl-group to the sn-2 position of the glycerol backbone. PA is then transferred to the inner mitochondrial membrane to continue cardiolipin synthesis. Fourth, magnesium-dependent phosphatidate cytidylyltransferase catalyzes the conversion of PA into CDP-diacylglycerol. Fifth, CDP-diacylglycerol--glycerol-3-phosphate 3-phosphatidyltransferase synthesizes phosphatidylglycerophosphate (PGP). Sixth, phosphatidylglycerophosphatase and protein-tyrosine phosphatase dephosphorylates PGP to form phosphatidylglycerol (PG). Last, cardiolipin synthase catalyzes the synthesis of cardiolipin by transferring a phosphatidyl group from a second CDP-diacylglycerol to PG. It requires a divalent metal cation cofactor.

Proteins
Glycerol-3-phosphate dehydrogenase [NAD(+)], cytoplasmic (GPD1, P21695); 1-Acyl-sn-glycerol-3-phosphate acyltransferase epsilon (AGPAT5, Q9NUQ2); Phosphatidate cytidylyltransferase 2 (CDS2, O95674); CDP-diacylglycerol--glycerol-3-phosphate 3-phosphatidyltransferase, mitochondrial (PGS1, Q32NB8); Phosphatidylglycerophosphatase and protein-tyrosine phosphatase 1 (PTPMT1, Q8WUK0); Cardiolipin synthase (CRLS1, Q9UJA2); Glycerol-3-phosphate acyltransferase

Genes in the diagram
GPAM

Metabolites
CDP-DG(i-18:0/i-24:0); Coenzyme A; Cytidine monophosphate; Cytidine triphosphate; Dihydroxyacetone phosphate; Glycerol 3-phosphate; Hydrogen Ion; NAD; NADH; PG(16:0/16:0); Phosphate; Pyrophosphate; Tetradecanoyl-CoA ; Undecanoyl-CoA; Water

Reactions among these elements
1. Dihydroxyacetone phosphate + NADH => Glycerol 3-phosphate + NAD; catalyst: Glycerol-3-phosphate dehydrogenase [NAD(+)], cytoplasmic (GPD1)

References
PMID 16678169, PMID 21173190, PMID 22409430, PMID 16460752, PMID 24549054, PMID 7772607, PMID 14702039, PMID 17974005